One subsystem of 1681.0 (lanl/friendlyNets), a genome-scale metabolic model of Bifidobacterium bifidum: 50 reactions and 34 genes.
The model file names no subsystems; reactions are grouped by the subsystem or pathway that their identifiers have in BiGG, VMH, KEGG or MetaCyc, so a group may be only a fragment of its pathway.

1. XTP pyrophosphohydrolase, EC 3.6.1.-, 3.6.1.19, 3.6.1.66
   XTP + H2O → XMP + PPi + 2 H+  (cytosol)
   Genes: WP_053824850.1

2. Xanthosine-5'-phosphate:L-glutamine amido-ligase (AMP-forming), EC 6.3.5.2
   H2O + ATP + L-Glutamine + XMP → PPi + AMP + L-Glutamate + 3 H+ + GMP  (cytosol)
   Genes: WP_003812793.1 or WP_003812793.1

3. Guanosine 5'-monophosphate phosphohydrolase, EC 3.1.3.5
   GMP + H2O → Guanosine + Phosphate  (cytosol)
   Genes: WP_013363351.1 or WP_053825189.1 or WP_053825092.1

4. Guanosine ribohydrolase, EC 3.2.2.1, 3.2.2.8
   H2O + Guanosine ⇌ D-Ribose + Guanine  (cytosol)
   Genes: WP_014759938.1

5. Xanthosine ribohydrolase, EC 3.2.2.1, 3.2.2.8
   Xanthosine + H2O ⇌ D-Ribose + XAN  (cytosol)
   Genes: WP_014759938.1

6. Inosine ribohydrolase, EC 3.2.2.1, 3.2.2.2, 3.2.2.8
   H2O + Inosine ⇌ D-Ribose + HYXN  (cytosol)
   Genes: WP_014759938.1

7. IMP:diphosphate phospho-D-ribosyltransferase, EC 2.4.2.8
   PRPP + HYXN → IMP + PPi + H+  (cytosol)
   Genes: WP_003816281.1

8. IMP:L-aspartate ligase (GDP-forming), EC 6.3.4.4
   GTP + L-Aspartate + IMP → Phosphate + GDP + 2 H+ + Adenylosuccinate  (cytosol)
   Genes: WP_003817639.1

9. N6-(1,2-dicarboxyethyl)AMP AMP-lyase (fumarate-forming), EC 4.3.2.2
   Adenylosuccinate ⇌ Fumarate + AMP  (cytosol)
   Genes: WP_047287257.1 or WP_047287257.1

10. 1-(5'-Phosphoribosyl)-5-amino-4-(N-succinocarboxamide)-imidazole AMP-lyase, EC 4.3.2.2
   SAICAR ⇌ H+ + Fumarate + AICAR  (cytosol)
   Genes: WP_047287257.1

11. 1-(5'-Phosphoribosyl)-5-amino-4-imidazolecarboxamide:pyrophosphate phosphoribosyltransferase, EC 2.4.2.7
   AICAR + PPi + H+ ⇌ 5-Amino-4-imidazolecarboxyamide + PRPP  (cytosol)
   Genes: WP_014760230.1

12. AMP:diphosphate phospho-D-ribosyltransferase, EC 2.4.2.7, 2.4.2.8
   PRPP + Adenine → PPi + AMP + H+  (cytosol)
   Genes: WP_014760230.1

13. 5-phosphoribosylamine:diphosphate phospho-alpha-D-ribosyltransferase (glutamate-amidating), EC 2.4.2.14
   H2O + L-Glutamine + PRPP → 5-Phosphoribosylamine + PPi + L-Glutamate + H+  (cytosol)
   Genes: WP_003813913.1

14. 5-Phospho-D-ribosylamine:glycine ligase (ADP-forming), EC 6.3.4.13
   ATP + Glycine + 5-Phosphoribosylamine → GAR + ADP + Phosphate + H+  (cytosol)
   Genes: WP_014760478.1

15. GMP:diphosphate 5-phospho-alpha-D-ribosyltransferase, EC 2.4.2.22, 2.4.2.7, 2.4.2.8
   Guanine + PRPP → PPi + H+ + GMP  (cytosol)
   Genes: WP_003816281.1

16. ATP:GMP phosphotransferase, EC 2.7.4.8
   ATP + H+ + GMP ⇌ ADP + GDP  (cytosol)
   Genes: WP_003813817.1

17. XMP:pyrophosphate phosphoribosyltransferase, EC 2.4.2.22, 2.4.2.8
   PRPP + XAN → PPi + H+ + XMP  (cytosol)
   Genes: WP_053824976.1

18. Xanthosine 5'-phosphate phosphohydrolase, EC 3.1.3.5
   H2O + XMP → Phosphate + Xanthosine  (cytosol)
   Genes: WP_013363351.1 or WP_053825189.1 or WP_053825092.1

19. IMP:NAD+ oxidoreductase, EC 1.1.1.205
   H2O + NAD + IMP ⇌ NADH + H+ + XMP  (cytosol)
   Genes: WP_014760532.1 or WP_003813354.1

20. 10-Formyltetrahydrofolate:5'-phosphoribosyl-5-amino-4-imidazolecarboxamide formyltransferase, EC 2.1.2.3
   10-Formyltetrahydrofolate + AICAR ⇌ Tetrahydrofolate + FAICAR  (cytosol)
   Genes: WP_053825024.1

21. IMP 1,2-hydrolase (decyclizing), EC 2.1.2.3, 3.5.4.10
   H2O + IMP ⇌ FAICAR  (cytosol)
   Genes: WP_053825024.1

22. Inosine 5'-monophosphate phosphohydrolase, EC 3.1.3.5, 3.1.3.99
   H2O + IMP → Inosine + Phosphate  (cytosol)
   Genes: WP_053825189.1 or WP_053825092.1 or WP_013363351.1

23. guanosine-3',5'-bis(diphosphate) 3'-diphosphohydrolase, EC 3.1.7.2
   Guanosine 3',5'-bis(diphosphate) + H2O → GDP + PPi  (cytosol)
   Genes: WP_003816980.1

24. Inosine 5'-triphosphate pyrophosphohydrolase, EC 3.6.1.-, 3.6.1.19, 3.6.1.8
   ITP + H2O → PPi + 2 H+ + IMP  (cytosol)
   Genes: WP_053824850.1

25. ATP:AMP phosphotransferase, EC 2.7.4.3
   ATP + AMP + H+ ⇌ 2 ADP  (cytosol)
   Genes: WP_003815675.1

26. 2'-Deoxyguanosine 5'-monophosphate phosphohydrolase, EC 3.1.3.5
   dGMP + H2O → Deoxyguanosine + Phosphate  (cytosol)
   Genes: WP_013363351.1 or WP_053825189.1 or WP_053825092.1

27. 2'-Deoxyguanosine 5'-triphosphate:oxydized-thioredoxin 2'-oxidoreductase, EC 1.17.4.2
   GTP + trdrd → H2O + dGTP + trdox  (cytosol)
   Genes: WP_053824885.1

28. dGTP:pyruvate 2-O-phosphotransferase, EC 2.7.1.40
   dGTP + Pyruvate ⇌ dGDP + Phosphoenolpyruvate + H+  (cytosol)
   Genes: WP_003812729.1

29. dATP:pyruvate 2-O-phosphotransferase, EC 2.7.1.40
   Pyruvate + dATP ⇌ Phosphoenolpyruvate + H+ + dADP  (cytosol)
   Genes: WP_003812729.1

30. ATP:dAMP phosphotransferase, EC 2.7.4.11, 2.7.4.3
   dAMP + ATP + H+ ⇌ ADP + dADP  (cytosol)
   Genes: WP_003815675.1

31. ATP:(d)GMP phosphotransferase, EC 2.7.4.12, 2.7.4.8
   ATP + H+ + dGMP ⇌ ADP + dGDP  (cytosol)
   Genes: WP_003813817.1

32. Adenosine 5'-monophosphate phosphohydrolase, EC 3.1.3.5
   H2O + AMP → Adenosine + Phosphate  (cytosol)
   Genes: WP_053825189.1 or WP_053825092.1

33. ATP:adenosine 5'-phosphotransferase, EC 2.7.1.20, 2.7.1.74
   ATP + Adenosine → ADP + AMP + H+  (cytosol)

34. P1,P4-bis(5'-adenosyl)-tetraphosphate adenylohydrolase, EC 3.6.1.17, 3.6.1.61
   AppppA + H2O ⇌ ATP + AMP + H+  (cytosol)
   Genes: WP_003815006.1

35. ADPribose ribophosphohydrolase, EC 3.6.1.-, 3.6.1.13, 3.6.1.21
   ADPribose + H2O → AMP + 2 H+ + ribose-5-phosphate  (cytosol)
   Genes: WP_155466710.1 or WP_003815571.1

36. 2'-Deoxyadenosine 5'-diphosphate:oxidized-thioredoxin 2'-oxidoreductase, EC 1.17.4.1
   ADP + trdrd → H2O + dADP + trdox  (cytosol)
   Genes: WP_003814375.1 and WP_100219089.1 and WP_014760646.1

37. GTP:pyruvate 2-O-phosphotransferase, EC 2.7.1.40
   Pyruvate + GTP → GDP + Phosphoenolpyruvate + H+  (cytosol)
   Genes: WP_003812729.1

38. ATP:GTP 3'-diphosphotransferase, EC 2.7.6.5
   ATP + GTP → Guanosine 5'-triphosphate,3'-diphosphate + AMP + 2 H+  (cytosol)
   Genes: WP_003816980.1

39. ATP diphosphate-lyase (cyclizing; 3',5'-cyclic-AMP-forming), EC 4.6.1.1
   ATP → cAMP + PPi + H+  (cytosol)
   Genes: WP_053825219.1

40. 5'-Phosphoribosylformylglycinamide:L-glutamine amido-ligase (ADP-forming), EC 6.3.5.3
   N-Formyl-GAR + H2O + ATP + L-Glutamine → ADP + Phosphate + L-Glutamate + H+ + 5'-Phosphoribosylformylglycinamidine  (cytosol)
   Genes: WP_014760472.1 and WP_014760472.1

41. 2-(Formamido)-N1-(5-phosphoribosyl)acetamidine cyclo-ligase (ADP-forming), EC 6.3.3.1
   5'-Phosphoribosylformylglycinamidine + ATP → AIR + ADP + Phosphate + H+  (cytosol)
   Genes: WP_013363708.1

42. 5-amino-1-(5-phospho-D-ribosyl)imidazole:carbon-dioxide ligase (ADP-forming), EC 6.3.4.18
   ATP + H2CO3 + AIR → ADP + Phosphate + H+ + 5-phosphoribosyl-5-carboxyaminoimidazole  (cytosol)
   Genes: WP_013363720.1

43. 5-carboxyamino-1-(5-phospho-D-ribosyl)imidazole carboxymutase, EC 5.4.99.18
   5-phosphoribosyl-5-carboxyaminoimidazole ⇌ 5'-Phosphoribosyl-4-carboxy-5-aminoimidazole  (cytosol)
   Genes: WP_014760487.1

44. 1-(5-Phosphoribosyl)-5-amino-4-carboxyimidazole:L-aspartate ligase (ADP-forming), EC 6.3.2.6
   5'-Phosphoribosyl-4-carboxy-5-aminoimidazole + ATP + L-Aspartate → SAICAR + ADP + Phosphate + H+  (cytosol)
   Genes: WP_003813894.1

45. 2'-Deoxyadenosine 5'-monophosphate phosphohydrolase, EC 3.1.3.5
   H2O + dAMP → Deoxyadenosine + Phosphate  (cytosol)
   Genes: WP_013363351.1 or WP_053825189.1 or WP_053825092.1

46. 2'-Deoxyguanosine 5'-diphosphate:oxidized-thioredoxin 2'-oxidoreductase, EC 1.17.4.1
   GDP + trdrd → H2O + dGDP + trdox  (cytosol)
   Genes: (WP_003814375.1 and WP_100219089.1 and WP_014760646.1) or WP_003821172.1

47. 2'-Deoxyinosine-5'-triphosphate pyrophosphohydrolase, EC 3.6.1.-, 3.6.1.19
   dITP + H2O → dIMP + PPi + 2 H+  (cytosol)
   Genes: WP_053824850.1

48. 2'-Deoxyadenosine 5'-triphosphate:oxydized-thioredoxin 2'-oxidoreductase, EC 1.17.4.2
   ATP + trdrd → H2O + dATP + trdox  (cytosol)
   Genes: WP_053824885.1

49. rxn04457
   5-Hydroxy-2-oxo-4-ureido-2,5-dihydro-1H-imidazole-5-carboxylate → (R)-Allantoin + CO2  (cytosol)

50. ATP:GDP phosphotransferase, EC 2.7.4.6
   ATP + GDP → ADP + GTP  (cytosol)

Subsystem: Purine metabolism